One subsystem of Path2Models BMID000000141138, a genome-scale metabolic model of Haloquadratum walsbyi (strain DSM 16790 / HBSQ001): 10 reactions and 20 genes.
The model assigns no subsystems; reactions are grouped by the KEGG pathway of their KEGG reaction, so a group may be only a fragment of its pathway. Arrows are two-way because the pipeline did not curate directions.

1. Chloroacetic acid halidohydrolase, EC 3.8.1.10, 3.8.1.2, 3.8.1.3, 3.8.1.9
   H(+) + glycolate + Cl(-) ⇌ chloroacetate + H2O  (intracellular)
   Genes: HQ_RS03875 or MetaCyc_GJSR_808_MONOMER

2. Chloroacetaldehyde:NAD+ oxidoreductase, EC 1.2.1.-, 1.2.1.3
   2 H(+) + NADH(2-) + chloroacetate ⇌ chloroacetaldehyde + H2O + NAD(+)  (intracellular)
   Genes: HQ_RS05000

3. R05351, EC 1.1.1.-
   H(+) + NADH(2-) + acetyl-CoA(4-) ⇌ CoA + oxirane + NAD(+)  (intracellular)
   Genes: HQ_RS01225 or HQ_RS02375 or HQ_RS02730 or HQ_RS02900 or HQ_RS04175 or HQ_RS04200 or HQ_RS04300 or HQ_RS07075 or HQ_RS07395

4. trans-3-Chloro-2-propene-1-ol:NAD+ oxidoreductase, EC 1.1.1.1
   H(+) + NADH(2-) + trans-3-Chloroallyl aldehyde ⇌ 3-chloroprop-2-en-1-ol + NAD(+)  (intracellular)
   Genes: HQ_RS00665 or HQ_RS03745 or HQ_RS07005 or HQ_RS13495

5. cis-3-chloro-2-propene-1-ol:NAD+ oxidoreductase, EC 1.1.1.1
   H(+) + NADH(2-) + cis-3-Chloroallyl aldehyde ⇌ cis-3-chloroprop-2-en-1-ol + NAD(+)  (intracellular)
   Genes: HQ_RS00665 or HQ_RS03745 or HQ_RS07005 or HQ_RS13495

6. Formaldehyde:NAD+ oxidoreductase, EC 1.2.1.22, 1.2.1.24, 1.2.1.3, 1.2.1.32, 1.2.1.46, 1.5.1.12
   H2O + formaldehyde + NAD(+) ⇌ 2 H(+) + NADH(2-) + formate  (intracellular)
   Genes: HQ_RS11180 or MetaCyc_GJSR_2305_MONOMER

7. toluene dioxygenase, EC 1.14.12.11
   5 H(+) + 2 formate + 3 Cl(-) + NAD(+) ⇌ H(+) + NADH(2-) + trichloroethene + 2 H2O + dioxygen  (intracellular)
   Genes: HQ_RS00640 or HQ_RS11875

8. toluene dioxygenase, EC 1.14.12.11
   4 H(+) + 3 Cl(-) + glyoxylate + NAD(+) ⇌ H(+) + NADH(2-) + trichloroethene + H2O + dioxygen  (intracellular)
   Genes: HQ_RS00640 or HQ_RS11875

9. R05237, EC 1.2.1.3
   H2O + trans-3-Chloroallyl aldehyde ⇌ 2 H(+) + 3-chloroacrylate  (intracellular)
   Genes: HQ_RS05000

10. R05238, EC 1.2.1.3
   H2O + cis-3-Chloroallyl aldehyde ⇌ 2 H(+) + cis-3-Chloroacrylic acid  (intracellular)
   Genes: HQ_RS05000

Subsystem: Chloroalkane and chloroalkene degradation